Path2Models BMID000000141454: Isoquinoline alkaloid biosynthesis
Organism: Kitasatospora setae (strain ATCC 33774 / DSM 43861 / JCM 3304 / KCC A-0304 / NBRC 14216 / KM-6054)
4 reactions and 8 genes.
The model assigns no subsystems; reactions are grouped by the KEGG pathway of their KEGG reaction, so a group may be only a fragment of its pathway. Arrows are two-way because the pipeline did not curate directions.

- 2-oxoglutarate + L-tyrosine zwitterion ⇌ 3-(4-hydroxyphenyl)pyruvate + L-glutamate in the intracellular. L-tyrosine:2-oxoglutarate aminotransferase (EC 2.6.1.1, 2.6.1.5, 2.6.1.57, 2.6.1.9), encoded by KSE_20690 or KSE_40050 or KSE_56240 or MetaCyc_GJFD_4005_MONOMER.
- H(+) + H2O + dioxygen + L-tyrosine zwitterion ⇌ H(+) + NH4(+) + 3-(4-hydroxyphenyl)pyruvate + hydrogen peroxide in the intracellular. L-Tyrosine:oxygen oxidoreductase (deaminating) (EC 1.4.3.2), encoded by KSE_20690 or KSE_40050 or KSE_56240.
- H2O + dopamine + dioxygen ⇌ 3,4-dihydroxyphenylacetaldehyde + NH4(+) + hydrogen peroxide in the intracellular. 4-(2-Aminoethyl)-1,2-benzenediol:oxygen oxidoreductase(deaminating)(flavin-containing) (EC 1.4.3.21, 1.4.3.4, 1.4.3.6, 1.4.9.2), encoded by KSE_60570 or KSE_65730.
- H(+) + L-dopa zwitterion ⇌ CO(2) + dopamine in the intracellular. 3,4-Dihydroxy-L-phenylalanine carboxy-lyase (EC 4.1.1.25, 4.1.1.28), encoded by MetaCyc_GJFD_830_MONOMER or MetaCyc_GJFD_2189_MONOMER.